A KEGG organism pathway
Organism: Enterobacteriaceae endosymbiont of Macroplea mutica (Prokaryotes > Bacteria > Enterobacteria > unclassified Enterobacteriaceae)
Projected from a reference pathway through KEGG orthologs, so not all of it need apply to this organism.
Only part of this genome's gene assignments is listed here.

## Reaction sequence 1
(1) 3-Methyl-2-oxobutanoic acid + Acetyl-CoA => alpha-Isopropylmalate. alpha-Isopropylmalate + CoA <=> Acetyl-CoA + 3-Methyl-2-oxobutanoic acid + H2O (R01213, EC 2.3.3.13). Catalysed by 2-isopropylmalate synthase: leuA (GJT87_00240).
(2) alpha-Isopropylmalate <=> (2R,3S)-3-Isopropylmalate. alpha-Isopropylmalate <=> 2-Isopropylmaleate + H2O (R03968, EC 4.2.1.33). Catalysed by 3-isopropylmalate/(R)-2-methylmalate dehydratase large subunit: leuC (GJT87_00250); 3-isopropylmalate/(R)-2-methylmalate dehydratase small subunit: leuD (GJT87_00255). Then: (2R,3S)-3-Isopropylmalate <=> 2-Isopropylmaleate + H2O (R04001, EC 4.2.1.33). Catalysed by 3-isopropylmalate/(R)-2-methylmalate dehydratase large subunit: leuC; 3-isopropylmalate/(R)-2-methylmalate dehydratase small subunit: leuD.
(3) (2R,3S)-3-Isopropylmalate => 4-Methyl-2-oxopentanoate. (2R,3S)-3-Isopropylmalate + NAD+ <=> (2S)-2-Isopropyl-3-oxosuccinate + NADH + H+ (R04426, EC 1.1.1.85). Catalysed by 3-isopropylmalate dehydrogenase: leuB (GJT87_00245). Then: 4-Methyl-2-oxopentanoate + CO2 <=> (2S)-2-Isopropyl-3-oxosuccinate (R01652). Non-enzymatic.

## Reaction sequence 2 (genes listed for only part of it)
(1) Pyruvate => (S)-2-Acetolactate. (S)-2-Acetolactate + CO2 <=> 2 Pyruvate (R00226, EC 2.2.1.6). Catalysed by acetolactate synthase I/II/III large subunit: GJT87_00950; acetolactate synthase II small subunit: ilvM (GJT87_00945).
(2) (S)-2-Acetolactate <=> 3-Hydroxy-3-methyl-2-oxobutanoic acid (R05071, EC 1.1.1.86). Catalysed by ketol-acid reductoisomerase: ilvC (GJT87_00935).
(3) 3-Hydroxy-3-methyl-2-oxobutanoic acid <=> (R)-2,3-Dihydroxy-3-methylbutanoate. (R)-2,3-Dihydroxy-3-methylbutanoate + NADP+ <=> 3-Hydroxy-3-methyl-2-oxobutanoic acid + NADPH + H+ (R04440, EC 1.1.1.86). Catalysed by ketol-acid reductoisomerase: ilvC.
* Alternative to steps 2-3: (S)-2-Acetolactate => (R)-2,3-Dihydroxy-3-methylbutanoate. (R)-2,3-Dihydroxy-3-methylbutanoate + NADP+ <=> (S)-2-Acetolactate + NADPH + H+ (R04439, EC 1.1.1.86). Catalysed by ketol-acid reductoisomerase: ilvC.
(4) (R)-2,3-Dihydroxy-3-methylbutanoate => 3-Methyl-2-oxobutanoic acid. (R)-2,3-Dihydroxy-3-methylbutanoate <=> 3-Methyl-2-oxobutanoic acid + H2O (R04441, EC 4.2.1.9). Catalysed by dihydroxy-acid dehydratase: ilvD (GJT87_00940).
(5) 3-Methyl-2-oxobutanoic acid => L-Valine. Reaction R01214.
(6) New starting compound: 2-Oxobutanoate => (S)-2-Aceto-2-hydroxybutanoate. Pyruvate + 2-Oxobutanoate <=> (S)-2-Aceto-2-hydroxybutanoate + CO2 (R08648, EC 2.2.1.6). Catalysed by acetolactate synthase I/II/III large subunit: GJT87_00950; acetolactate synthase II small subunit: ilvM.
(7) (S)-2-Aceto-2-hydroxybutanoate <=> (R)-3-Hydroxy-3-methyl-2-oxopentanoate (R05069, EC 1.1.1.86). Catalysed by ketol-acid reductoisomerase: ilvC.
(8) (R)-3-Hydroxy-3-methyl-2-oxopentanoate <=> (R)-2,3-Dihydroxy-3-methylpentanoate. (R)-2,3-Dihydroxy-3-methylpentanoate + NADP+ <=> (R)-3-Hydroxy-3-methyl-2-oxopentanoate + NADPH + H+ (R05068, EC 1.1.1.86). Catalysed by ketol-acid reductoisomerase: ilvC.
(9) (R)-2,3-Dihydroxy-3-methylpentanoate => (S)-3-Methyl-2-oxopentanoic acid. (R)-2,3-Dihydroxy-3-methylpentanoate <=> (S)-3-Methyl-2-oxopentanoic acid + H2O (R05070, EC 4.2.1.9). Catalysed by dihydroxy-acid dehydratase: ilvD.
(10) (S)-3-Methyl-2-oxopentanoic acid => L-Isoleucine. Reaction R02199.

## Reaction sequence 3 (genes listed for only part of it)
(1) Pyruvate => (R)-2-Methylmalate. Reaction R07399.
(2) (R)-2-Methylmalate => 2-Methylmaleate. (R)-2-Methylmalate <=> 2-Methylmaleate + H2O (R03896, EC 4.2.1.35). Catalysed by 3-isopropylmalate/(R)-2-methylmalate dehydratase large subunit: leuC; 3-isopropylmalate/(R)-2-methylmalate dehydratase small subunit: leuD.
(3) 2-Methylmaleate => D-erythro-3-Methylmalate. 2-Methylmaleate + H2O <=> D-erythro-3-Methylmalate (R03898, EC 4.2.1.35). Catalysed by 3-isopropylmalate/(R)-2-methylmalate dehydratase large subunit: leuC; 3-isopropylmalate/(R)-2-methylmalate dehydratase small subunit: leuD.
(4) D-erythro-3-Methylmalate => 2-Oxobutanoate. 2-Oxobutanoate + CO2 + NADH + H+ <=> D-erythro-3-Methylmalate + NAD+ (R00994, EC 1.1.1.85). Catalysed by 3-isopropylmalate dehydrogenase: leuB.

The pathway described above: Valine, leucine and isoleucine biosynthesis - Enterobacteriaceae endosymbiont of Macroplea mutica
KEGG pathway eem00290
Class: Metabolism > Amino acid metabolism

## Modules complete in this genome
* Leucine biosynthesis, 2-oxoisovalerate => 2-oxoisocaproate (M00432)
